Nicotinate and nicotinamide metabolism in Clostridium cellulolyticum (strain ATCC 35319 / DSM 5812 / JCM 6584 / H10)
Subsystem of Path2Models BMID000000140414, a genome-scale metabolic model of Clostridium cellulolyticum (strain ATCC 35319 / DSM 5812 / JCM 6584 / H10). It holds 22 reactions and 20 genes.
The model assigns no subsystems; reactions are grouped by the KEGG pathway of their KEGG reaction, so a group may be only a fragment of its pathway. Arrows are two-way because the pipeline did not curate directions.

reaction | equation | compartment | EC | gene rule | PMID
L-aspartate:oxygen oxidoreductase | H(+) + hydrogen peroxide + Iminoaspartate ⇌ dioxygen + L-aspartate(1-) | intracellular | 1.4.3.16 | Ccel_3479 or MetaCyc_GJET_3555_MONOMER | -
L-aspartate:NADP+ oxidoreductase (deaminating) | H(+) + H(+) + Iminoaspartate + NADPH ⇌ L-aspartate(1-) + NADP(+) | intracellular | 1.4.1.21 | Ccel_3479 | -
L-aspartate:NAD+ oxidoreductase (deaminating) | H(+) + H(+) + NADH(2-) + Iminoaspartate ⇌ L-aspartate(1-) + NAD(+) | intracellular | 1.4.1.21 | Ccel_3479 | -
Deamido-NAD+:L-glutamine amido-ligase (AMP-forming) | H2O + ATP + deamido-NAD(2-) + L-glutamine zwitterion ⇌ H(+) + diphosphate(3-) + AMP + NAD(+) + L-glutamate | intracellular | 6.3.1.5, 6.3.5.1 | Ccel_1200 or MetaCyc_GJET_1225_MONOMER | -
NAD+ phosphohydrolase | H2O + NAD(+) ⇌ 2 H(+) + AMP + beta-nicotinamide D-ribonucleotide | intracellular | 3.6.1.22, 3.6.1.9, 6.5.1.2 | Ccel_2937 or MetaCyc_GJET_2997_MONOMER | -
ATP:nicotinamide-nucleotide adenylyltransferase | H(+) + ATP + beta-nicotinamide D-ribonucleotide ⇌ diphosphate(3-) + NAD(+) | intracellular | 2.7.7.1, 2.7.7.18 | Ccel_1363 | -
ATP:NAD+ 2'-phosphotransferase | H(+) + NADP(+) + ADP ⇌ ATP + NAD(+) | intracellular | 2.7.1.23 | Ccel_1898 or MetaCyc_GJET_1943_MONOMER | -
deamido-NAD+:ammonia ligase (AMP-forming) | H(+) + diphosphate(3-) + AMP + NAD(+) ⇌ NH4(+) + ATP + deamido-NAD(2-) | intracellular | 6.3.1.5, 6.3.5.1 | Ccel_1200 or MetaCyc_GJET_1225_MONOMER | -
Deamino-NAD+ nucleotidohydrolase | H2O + deamido-NAD(2-) ⇌ 2 H(+) + AMP + nicotinate beta-D-ribonucleotide | intracellular | 3.6.1.22, 3.6.1.9 | Ccel_2937 | -
Nicotinate-nucleotide:pyrophosphate phosphoribosyltransferase (carboxylating) | 2 H(+) + 5-phosphoribosyl diphosphate + quinolinate(2-) ⇌ diphosphate(3-) + CO(2) + nicotinate beta-D-ribonucleotide | intracellular | 2.4.2.19 | Ccel_3478 or MetaCyc_GJET_3554_MONOMER | -
Nicotinate D-ribonucleotide phosphohydrolase | nicotinate beta-D-ribonucleotide + H2O ⇌ beta-D-ribosylnicotinate + phosphate | intracellular | 3.1.3.5 | Ccel_1803 | -
Nicotinate D-ribonucleoside:orthophosphate ribosyltransferase | H(+) + nicotinate + alpha-D-ribose 1-phosphate(2-) ⇌ beta-D-ribosylnicotinate + phosphate | intracellular | 2.4.2.1 | Ccel_3381 | -
ATP:nicotinamide-nucleotide adenylyltransferase | H(+) + nicotinate beta-D-ribonucleotide + ATP ⇌ diphosphate(3-) + deamido-NAD(2-) | intracellular | 2.7.7.1, 2.7.7.18 | Ccel_1363 or MetaCyc_GJET_1391_MONOMER | -
Nicotinate D-ribonucleotide:diphosphate phosphoribosyltransferase | H(+) + nicotinate + 5-phosphoribosyl diphosphate ⇌ diphosphate(3-) + nicotinate beta-D-ribonucleotide | intracellular | 2.4.2.11 | Ccel_2987 or MetaCyc_GJET_3048_MONOMER | -
Nicotinamide-D-ribonucleotide amidohydrolase | H2O + beta-nicotinamide D-ribonucleotide ⇌ NH4(+) + nicotinate beta-D-ribonucleotide | intracellular | 3.5.1.42 | MetaCyc_GJET_695_MONOMER | -
Nicotinamide amidohydrolase | H2O + nicotinamide ⇌ NH4(+) + nicotinate | intracellular | 3.5.1.19 | MetaCyc_GJET_2708_MONOMER | -
NADPH:NAD+ oxidoreductase | NADPH + NAD(+) ⇌ NADH(2-) + NADP(+) | intracellular | 1.6.1.1, 1.6.1.2 | Ccel_1898 | -
NAD nucleosidase, mitochondrial | H2O + NAD(+) ⇌ H(+) + nicotinamide + ADP-D-ribose | intracellular | 3.2.2.5, 3.2.2.6, 3.5.1.- | - | -
N-Ribosylnicotinamide:orthophosphate ribosyltransferase | H(+) + nicotinamide + alpha-D-ribose 1-phosphate(2-) ⇌ beta-nicotinamide D-riboside + phosphate | intracellular | 2.4.2.1 | Ccel_3381 | -
Nicotinamide ribonucleotide phosphohydrolase | H2O + beta-nicotinamide D-ribonucleotide ⇌ beta-nicotinamide D-riboside + phosphate | intracellular | 3.1.3.5 | Ccel_1803 | -
Nicotinamide D-ribonucleotide phosphoribohydrolase | H2O + beta-nicotinamide D-ribonucleotide ⇌ H(+) + nicotinamide + D-ribose 5-phosphate | intracellular | 3.2.2.14 | - | -
glycerone phosphate:iminosuccinate alkyltransferase (cyclizing) | Iminoaspartate + glycerone phosphate ⇌ 2 H2O + quinolinate(2-) + phosphate | intracellular | 2.5.1.72 | Ccel_3480 or MetaCyc_GJET_3556_MONOMER | -

Genes: Ccel_2937, Ccel_3479, MetaCyc_GJET_3555_MONOMER, Ccel_3480, MetaCyc_GJET_3556_MONOMER, Ccel_3478, MetaCyc_GJET_3554_MONOMER, Ccel_1803, Ccel_3381, Ccel_1363, MetaCyc_GJET_1391_MONOMER, Ccel_1200, MetaCyc_GJET_1225_MONOMER, Ccel_2987, MetaCyc_GJET_3048_MONOMER, MetaCyc_GJET_2997_MONOMER, Ccel_1898, MetaCyc_GJET_1943_MONOMER, MetaCyc_GJET_695_MONOMER, MetaCyc_GJET_2708_MONOMER